# Metabolic pathways - Cognaticolwellia beringensis (part 4 of 9)
KEGG pathway cber01100
Organism: Cognaticolwellia beringensis (Prokaryotes > Bacteria > other Gammaproteobacteria > Cognaticolwellia)
Derived from the reference map by orthology, which does not show that the pathway is active here.

[Entner-Doudoroff pathway, glucose-6P => glyceraldehyde-3P + pyruvate (module M00008, complete in this genome)]
(4) 2-Dehydro-3-deoxy-6-phospho-D-gluconate <=> D-Glyceraldehyde 3-phosphate + Pyruvate (R05605, EC 4.1.2.14). Catalysed by 2-dehydro-3-deoxyphosphogluconate aldolase / (4S)-4-hydroxy-2-oxoglutarate aldolase: B5D82_13315, B5D82_17035.

[Assimilatory sulfate reduction, sulfate => H2S (module M00176, complete in this genome)]
(1) Sulfate <=> Adenylyl sulfate. ATP + Sulfate <=> Diphosphate + Adenylyl sulfate (R00529, EC 2.7.7.4). Catalysed by sulfate adenylyltransferase subunit 1: B5D82_01970; sulfate adenylyltransferase subunit 2: B5D82_01960.
(2) Adenylyl sulfate <=> 3'-Phosphoadenylyl sulfate. ATP + Adenylyl sulfate <=> ADP + 3'-Phosphoadenylyl sulfate (R00509, EC 2.7.1.25). Catalysed by adenylylsulfate kinase: cysC (B5D82_01980).
(3) 3'-Phosphoadenylyl sulfate <=> Sulfite. Thioredoxin + 3'-Phosphoadenylyl sulfate <=> Thioredoxin disulfide + Sulfite + Adenosine 3',5'-bisphosphate (R02021, EC 1.8.4.8). Catalysed by phosphoadenosine phosphosulfate reductase: B5D82_10700.
(4) Sulfite <=> Hydrogen sulfide. Hydrogen sulfide + 3 NADP+ + 3 H2O <=> Sulfite + 3 NADPH + 3 H+ (R00858, EC 1.8.1.2). Catalysed by sulfite reductase (NADPH) flavoprotein alpha-component: B5D82_10690; sulfite reductase (NADPH) hemoprotein beta-component: cysI (B5D82_10695).

[Glycine cleavage system (module M00621, complete in this genome)]
(1) Glycine + Lipoylprotein <=> [Protein]-S8-aminomethyldihydrolipoyllysine + CO2 (R03425, EC 1.4.4.2). Catalysed by glycine cleavage system P protein (glycine dehydrogenase): B5D82_04020.
(2) [Protein]-S8-aminomethyldihydrolipoyllysine + Tetrahydrofolate <=> Dihydrolipoylprotein + 5,10-Methylenetetrahydrofolate + Ammonia (R04125, EC 2.1.2.10). Catalysed by glycine cleavage system T protein (aminomethyltransferase): gcvT (B5D82_04010).
(3) Dihydrolipoylprotein <=> Lipoylprotein. Dihydrolipoylprotein + NAD+ <=> Lipoylprotein + NADH + H+ (R03815, EC 1.8.1.4). Catalysed by dihydrolipoyl dehydrogenase: lpdA.
(4) From the substrate of step 2: Glycine + Tetrahydrofolate <=> Ammonia + 5,10-Methylenetetrahydrofolate. Glycine + Tetrahydrofolate + NAD+ <=> 5,10-Methylenetetrahydrofolate + Ammonia + CO2 + NADH + H+ (R01221, EC 1.4.1.27). Catalysed by glycine cleavage system P protein (glycine dehydrogenase): B5D82_04020; dihydrolipoyl dehydrogenase: lpdA; glycine cleavage system T protein (aminomethyltransferase): gcvT; glycine cleavage system H protein: gcvH (B5D82_04015).

[Galactose degradation, Leloir pathway, galactose => alpha-D-glucose-1P (module M00632, complete in this genome)]
(1) D-Galactose <=> alpha-D-Galactose (R10619, EC 5.1.3.3). Catalysed by aldose 1-epimerase: B5D82_11680, B5D82_14400.
(2) alpha-D-Galactose <=> alpha-D-Galactose 1-phosphate. ATP + alpha-D-Galactose <=> ADP + alpha-D-Galactose 1-phosphate (R01092, EC 2.7.1.6). Catalysed by galactokinase: B5D82_14415.
(3) alpha-D-Galactose 1-phosphate + UDP-glucose <=> UDP-alpha-D-galactose + D-Glucose 1-phosphate. UDP-glucose + alpha-D-Galactose 1-phosphate <=> D-Glucose 1-phosphate + UDP-alpha-D-galactose (R00955, EC 2.7.7.12). Catalysed by UDPglucose--hexose-1-phosphate uridylyltransferase: B5D82_14420.
(4) UDP-alpha-D-galactose <=> UDP-glucose. UDP-glucose <=> UDP-alpha-D-galactose (R00291, EC 5.1.3.2). Catalysed by UDP-glucose 4-epimerase: galE (B5D82_01990), galE (B5D82_14405).

[Leucine biosynthesis, 2-oxoisovalerate => 2-oxoisocaproate (module M00432, complete in this genome)]
(1) 3-Methyl-2-oxobutanoic acid + Acetyl-CoA <=> alpha-Isopropylmalate. alpha-Isopropylmalate + CoA <=> Acetyl-CoA + 3-Methyl-2-oxobutanoic acid + H2O (R01213, EC 2.3.3.13). Catalysed by 2-isopropylmalate synthase: B5D82_12535.
(2) alpha-Isopropylmalate => (2R,3S)-3-Isopropylmalate. alpha-Isopropylmalate <=> 2-Isopropylmaleate + H2O (R03968, EC 4.2.1.33). Catalysed by 3-isopropylmalate/(R)-2-methylmalate dehydratase large subunit: leuC (B5D82_12525); 3-isopropylmalate/(R)-2-methylmalate dehydratase small subunit: leuD (B5D82_12520). Then: (2R,3S)-3-Isopropylmalate <=> 2-Isopropylmaleate + H2O (R04001, EC 4.2.1.33). Catalysed by 3-isopropylmalate/(R)-2-methylmalate dehydratase large subunit: leuC; 3-isopropylmalate/(R)-2-methylmalate dehydratase small subunit: leuD.
(3) (2R,3S)-3-Isopropylmalate <=> 4-Methyl-2-oxopentanoate. (2R,3S)-3-Isopropylmalate + NAD+ <=> (2S)-2-Isopropyl-3-oxosuccinate + NADH + H+ (R04426, EC 1.1.1.85). Catalysed by 3-isopropylmalate dehydrogenase: leuB (B5D82_12530). Then: 4-Methyl-2-oxopentanoate + CO2 <=> (2S)-2-Isopropyl-3-oxosuccinate (R01652). Non-enzymatic.

[Fatty acid biosynthesis, initiation (module M00082, complete in this genome)]
(1) Acetyl-CoA <=> Malonyl-CoA. ATP + Acetyl-CoA + HCO3- <=> ADP + Orthophosphate + Malonyl-CoA (R00742, EC 6.4.1.2). Catalysed by acetyl-CoA carboxylase, biotin carboxylase subunit: accC (B5D82_10805); acetyl-CoA carboxylase carboxyl transferase subunit alpha: accA (B5D82_16375); acetyl-CoA carboxylase carboxyl transferase subunit beta: B5D82_13055; acetyl-CoA carboxylase biotin carboxyl carrier protein: accB (B5D82_10810).
(2) Malonyl-CoA <=> Malonyl-[acyl-carrier protein]. Malonyl-CoA + Acyl-carrier protein <=> CoA + Malonyl-[acyl-carrier protein] (R01626, EC 2.3.1.39). Catalysed by [acyl-carrier-protein] S-malonyltransferase: B5D82_11670, fabD (B5D82_18545).
(3) From the substrate of step 1: Acetyl-CoA <=> Acetyl-[acyl-carrier protein]. Reaction R01624. No gene is listed for this step.
(4) Acetyl-[acyl-carrier protein] + Malonyl-[acyl-carrier protein] <=> Acetoacetyl-[acp]. Reaction R04355 (B5D82_13025, fabF), as in step 1 of module M00083.
- Alternative to steps 3-4: Acetyl-CoA + Malonyl-[acyl-carrier protein] <=> Acetoacetyl-[acp]. Acetyl-CoA + Malonyl-[acyl-carrier protein] <=> Acetoacetyl-[acp] + CoA + CO2 (R10707, EC 2.3.1.180). Catalysed by 3-oxoacyl-[acyl-carrier-protein] synthase III: B5D82_03285; acetoacetyl-[acyl-carrier protein] synthase: B5D82_06710.

[dTDP-L-Rha biosynthesis, Glc-1P => dTDP-L-Rha (module M00793, complete in this genome)]
(1) D-Glucose 1-phosphate <=> dTDP-glucose. dTTP + D-Glucose 1-phosphate <=> Diphosphate + dTDP-glucose (R02328, EC 2.7.7.24). Catalysed by glucose-1-phosphate thymidylyltransferase: rfbA (B5D82_01930).
(2) dTDP-glucose <=> dTDP-4-oxo-6-deoxy-D-glucose. dTDP-glucose <=> dTDP-4-oxo-6-deoxy-D-glucose + H2O (R06513, EC 4.2.1.46). Catalysed by dTDP-glucose 4,6-dehydratase: rfbB (B5D82_01945).
(3) dTDP-4-oxo-6-deoxy-D-glucose <=> dTDP-4-dehydro-beta-L-rhamnose (R06514, EC 5.1.3.13). Catalysed by dTDP-4-dehydrorhamnose 3,5-epimerase: rfbC (B5D82_01935).
(4) dTDP-4-dehydro-beta-L-rhamnose <=> dTDP-L-rhamnose. dTDP-L-rhamnose + NADP+ <=> dTDP-4-dehydro-beta-L-rhamnose + NADPH + H+ (R02777, EC 1.1.1.133). Catalysed by dTDP-4-dehydrorhamnose reductase: B5D82_01875, rfbD (B5D82_01940).

[Glycogen biosynthesis, glucose-1P => glycogen/starch (module M00854, complete in this genome)]
(1) D-Glucose 1-phosphate <=> UDP-glucose. UTP + D-Glucose 1-phosphate <=> Diphosphate + UDP-glucose (R00289, EC 2.7.7.9). Catalysed by UTP--glucose-1-phosphate uridylyltransferase: galU (B5D82_01950).
(2) UDP-glucose <=> Amylose. Reaction R00292. No gene is listed for this step.
(3) From the substrate of step 1: D-Glucose 1-phosphate <=> ADP-glucose. ATP + D-Glucose 1-phosphate <=> Diphosphate + ADP-glucose (R00948, EC 2.7.7.27). Catalysed by glucose-1-phosphate adenylyltransferase: glgC (B5D82_05520).
(4) ADP-glucose <=> Amylose. ADP-glucose + Amylose <=> ADP + Amylose (R02421, EC 2.4.1.21). Catalysed by starch synthase: B5D82_05535.
(5) Amylose <=> Starch (R02110, EC 2.4.1.18). Catalysed by 1,4-alpha-glucan branching enzyme: B5D82_05525.

[Lipoic acid biosynthesis, plants and bacteria, octanoyl-ACP => dihydrolipoyl-E2/H (module M00881, complete in this genome)]
(1) Octanoyl-[acp] <=> [Lipoyl-carrier protein E2]-N6-octanoyl-L-lysine. Octanoyl-[acp] + Lipoyl-carrier protein E2 <=> [Lipoyl-carrier protein E2]-N6-octanoyl-L-lysine + Acyl-carrier protein (R12427, EC 2.3.1.181). Catalysed by lipoyl(octanoyl) transferase: B5D82_02260.
(2) [Lipoyl-carrier protein E2]-N6-octanoyl-L-lysine <=> Enzyme N6-(dihydrolipoyl)lysine. [Lipoyl-carrier protein E2]-N6-octanoyl-L-lysine + [Fe-S] cluster scaffold protein carrying a [4Fe-4S]2+ cluster + 2 S-Adenosyl-L-methionine + 2 Reduced [2Fe-2S] ferredoxin + 8 H+ <=> Enzyme N6-(dihydrolipoyl)lysine + [Fe-S] cluster scaffold protein + 2 Hydrogen sulfide + 4 Fe2+ + 2 L-Methionine + 2 5'-Deoxyadenosine + 2 Oxidized [2Fe-2S] ferredoxin (R12423, EC 2.8.1.8). Catalysed by lipoyl synthase: lipA (B5D82_02255).
(3) From the substrate of step 1: Octanoyl-[acp] <=> [Glycine cleavage system H]-N6-octanoyl-L-lysine. Octanoyl-[acp] + Glycine cleavage system H <=> [Glycine cleavage system H]-N6-octanoyl-L-lysine + Acyl-carrier protein (R12428, EC 2.3.1.181). Catalysed by lipoyl(octanoyl) transferase: B5D82_02260.
(4) [Glycine cleavage system H]-N6-octanoyl-L-lysine <=> Dihydrolipoylprotein. [Glycine cleavage system H]-N6-octanoyl-L-lysine + [Fe-S] cluster scaffold protein carrying a [4Fe-4S]2+ cluster + 2 S-Adenosyl-L-methionine + 2 Reduced [2Fe-2S] ferredoxin + 8 H+ <=> Dihydrolipoylprotein + [Fe-S] cluster scaffold protein + 2 Hydrogen sulfide + 4 Fe2+ + 2 L-Methionine + 2 5'-Deoxyadenosine + 2 Oxidized [2Fe-2S] ferredoxin (R12424, EC 2.8.1.8). Catalysed by lipoyl synthase: lipA.

[Guanine ribonucleotide degradation, GMP => Urate (module M00959, complete in this genome)]
(1) GMP <=> Guanosine. GMP + H2O <=> Guanosine + Orthophosphate (R01227, EC 3.1.3.5, 3.1.3.-). Catalysed by 5'/3'-nucleotidase: B5D82_03060; GMP/IMP 5'-nucleotidase: B5D82_10545.
(2) Guanosine <=> Guanine. Guanosine + Orthophosphate <=> Guanine + alpha-D-Ribose 1-phosphate (R02147, EC 2.4.2.1). Catalysed by purine-nucleoside phosphorylase: deoD; purine-nucleoside/S-methyl-5'-thioadenosine phosphorylase / adenosine deaminase: B5D82_14795; purine/pyrimidine-nucleoside phosphorylase: B5D82_08730.
(3) Guanine <=> Xanthine. Guanine + H2O <=> Xanthine + Ammonia (R01676, EC 3.5.4.3). Catalysed by guanine deaminase: guaD (B5D82_18830).
(4) Xanthine <=> Urate. Reaction R02103 (xdhA, xdhB), as in step 7 of module M00958.

[UDP-GalNAcA biosynthesis, UDP-GlcNAc => UDP-GalNAcA (module M01036, complete in this genome)]
(1) UDP-N-acetyl-alpha-D-glucosamine <=> UDP-N-acetyl-2-amino-2-deoxy-D-glucuronate. UDP-N-acetyl-alpha-D-glucosamine + 2 NAD+ + H2O <=> UDP-N-acetyl-2-amino-2-deoxy-D-glucuronate + 2 NADH + 2 H+ (R00421, EC 1.1.1.136). Catalysed by UDP-N-acetyl-D-glucosamine/UDP-N-acetyl-D-galactosamine dehydrogenase: B5D82_01815.
(2) UDP-N-acetyl-2-amino-2-deoxy-D-glucuronate <=> UDP-N-acetyl-D-galactosaminuronic acid (R08706, EC 5.1.3.45). Catalysed by UDP-N-acetylglucosamine/UDP-N-acetyl-alpha-D-glucosaminouronate 4-epimerase: B5D82_01820.
(3) From the substrate of step 1: UDP-N-acetyl-alpha-D-glucosamine <=> UDP-N-acetyl-D-galactosamine (R00418, EC 5.1.3.7). Catalysed by UDP-N-acetylglucosamine/UDP-N-acetyl-alpha-D-glucosaminouronate 4-epimerase: B5D82_01820.
(4) UDP-N-acetyl-D-galactosamine <=> UDP-N-acetyl-D-galactosaminuronic acid. UDP-N-acetyl-D-galactosamine + 2 NAD+ + H2O <=> UDP-N-acetyl-D-galactosaminuronic acid + 2 NADH + 2 H+ (R06894, EC 1.1.1.-). Catalysed by UDP-N-acetyl-D-glucosamine/UDP-N-acetyl-D-galactosamine dehydrogenase: B5D82_01815.

[UDP-MurNAc biosynthesis, anhMurNAc => UDP-MurNAc (module M00996, complete in this genome)]
(1) 1,6-Anhydro-N-acetyl-beta-muramate <=> N-Acetylmuramic acid 6-phosphate. ATP + 1,6-Anhydro-N-acetyl-beta-muramate + H2O <=> ADP + N-Acetylmuramic acid 6-phosphate (R12755, EC 2.7.1.170). Catalysed by anhydro-N-acetylmuramic acid kinase: B5D82_06885.
(2) N-Acetylmuramic acid 6-phosphate <=> N-Acetylmuramate. N-Acetylmuramic acid 6-phosphate + H2O <=> N-Acetylmuramate + Orthophosphate (R11785, EC 3.1.3.105). Catalysed by N-acetyl-D-muramate 6-phosphate phosphatase: gph (B5D82_16835).
(3) N-Acetylmuramate <=> N-Acetylmuramic acid alpha-1-phosphate. N-Acetylmuramate + ATP <=> N-Acetylmuramic acid alpha-1-phosphate + ADP (R11024, EC 2.7.1.221). Catalysed by N-acetylmuramate 1-kinase: B5D82_01380.
(4) N-Acetylmuramic acid alpha-1-phosphate <=> UDP-N-acetylmuramate. N-Acetylmuramic acid alpha-1-phosphate + UTP <=> UDP-N-acetylmuramate + Diphosphate (R11025, EC 2.7.7.99). Catalysed by N-acetyl-alpha-D-muramate 1-phosphate uridylyltransferase: B5D82_01385.

[Serine biosynthesis, glycerate-3P => serine (module M00020, complete in this genome)]
(1) 3-Phospho-D-glycerate <=> 3-Phosphonooxypyruvate. 3-Phospho-D-glycerate + NAD+ <=> 3-Phosphonooxypyruvate + NADH + H+ (R01513, EC 1.1.1.95). Catalysed by D-3-phosphoglycerate dehydrogenase / 2-oxoglutarate reductase: B5D82_01785.
(2) 3-Phosphonooxypyruvate <=> O-Phospho-L-serine. O-Phospho-L-serine + 2-Oxoglutarate <=> 3-Phosphonooxypyruvate + L-Glutamate (R04173, EC 2.6.1.52). Catalysed by phosphoserine aminotransferase: B5D82_16850.
(3) O-Phospho-L-serine <=> L-Serine. O-Phospho-L-serine + H2O <=> L-Serine + Orthophosphate (R00582, EC 3.1.3.3). Catalysed by phosphoserine phosphatase: serB (B5D82_14225).

[Proline biosynthesis, glutamate => proline (module M00015, complete in this genome)]
(1) L-Glutamate <=> L-Glutamyl 5-phosphate. ATP + L-Glutamate <=> ADP + L-Glutamyl 5-phosphate (R00239, EC 2.7.2.11). Catalysed by glutamate 5-kinase: proB (B5D82_08690), proB (B5D82_13845).
(2) L-Glutamyl 5-phosphate <=> L-Glutamate 5-semialdehyde. L-Glutamate 5-semialdehyde + Orthophosphate + NADP+ <=> L-Glutamyl 5-phosphate + NADPH + H+ (R03313, EC 1.2.1.41). Catalysed by glutamate-5-semialdehyde dehydrogenase: B5D82_13835.
(3) L-Glutamate 5-semialdehyde <=> (S)-1-Pyrroline-5-carboxylate. L-Glutamate 5-semialdehyde <=> (S)-1-Pyrroline-5-carboxylate + H2O (R03314). Non-enzymatic.
(4) (S)-1-Pyrroline-5-carboxylate <=> L-Proline. L-Proline + NADP+ <=> (S)-1-Pyrroline-5-carboxylate + NADPH + H+ (R01251, EC 1.5.1.2). Catalysed by pyrroline-5-carboxylate reductase: B5D82_03920, B5D82_13840.

[Betaine biosynthesis, choline => betaine (module M00555, complete in this genome)]
(1) Choline <=> Betaine aldehyde. Choline + Acceptor <=> Betaine aldehyde + Reduced acceptor (R01025, EC 1.1.99.1). Catalysed by choline dehydrogenase: betA (B5D82_04215).
(2) Betaine aldehyde <=> Betaine. Betaine aldehyde + NAD+ + H2O <=> Betaine + NADH + 2 H+ (R02565, EC 1.2.1.8). Catalysed by betaine-aldehyde dehydrogenase: B5D82_04220, B5D82_13910. Alternatively: Betaine aldehyde + NADP+ + H2O <=> Betaine + NADPH + 2 H+ (R02566, EC 1.2.1.8). Catalysed by betaine-aldehyde dehydrogenase: B5D82_04220, B5D82_13910.

[Dissimilatory nitrate reduction, nitrate => ammonia (module M00530, complete in this genome)]
(1) Nitrate <=> Nitrite. Nitrite + Acceptor + H2O <=> Nitrate + Reduced acceptor (R00798, EC 1.7.99.-). Catalysed by assimilatory nitrate reductase catalytic subunit: B5D82_12225; nitrate reductase (cytochrome): B5D82_14270; nitrate reductase (cytochrome), electron transfer subunit: B5D82_14275. Alternatively: 2 Ferrocytochrome + Nitrate <=> 2 Ferricytochrome + Nitrite + H2O (R03071, EC 1.9.6.1). Catalysed by nitrate reductase (cytochrome): B5D82_14270.
(2) Nitrite <=> Ammonia. Ammonia + 3 NAD+ + 2 H2O <=> Nitrite + 3 NADH + 3 H+ (R00787, EC 1.7.1.15, 1.7.1.4). Catalysed by nitrite reductase (NADH) large subunit: B5D82_12205; nitrite reductase (NADH) small subunit: nirD (B5D82_12200); nitrite reductase [NAD(P)H] large subunit: B5D82_12220.

[Phosphatidylethanolamine (PE) biosynthesis, PA => PS => PE (module M00093, complete in this genome)]
(1) Phosphatidate <=> CDP-diacylglycerol. CTP + Phosphatidate <=> Diphosphate + CDP-diacylglycerol (R01799, EC 2.7.7.41). Catalysed by phosphatidate cytidylyltransferase: B5D82_16320.
(2) CDP-diacylglycerol <=> Phosphatidylserine. CDP-diacylglycerol + L-Serine <=> CMP + Phosphatidylserine (R01800, EC 2.7.8.8). Catalysed by CDP-diacylglycerol---serine O-phosphatidyltransferase: B5D82_06925; CDP-diacylglycerol---serine O-phosphatidyltransferase: pssA (B5D82_14810).
(3) Phosphatidylserine <=> Phosphatidylethanolamine. Phosphatidylserine <=> Phosphatidylethanolamine + CO2 (R02055, EC 4.1.1.65). Catalysed by phosphatidylserine decarboxylase: psd (B5D82_09760).

[Arginine biosynthesis, ornithine => arginine (module M00844, complete in this genome)]
(1) Carbamoyl phosphate + L-Ornithine <=> L-Citrulline. Carbamoyl phosphate + L-Ornithine <=> Orthophosphate + L-Citrulline (R01398, EC 2.1.3.3). Catalysed by ornithine carbamoyltransferase: B5D82_09130.
(2) L-Citrulline + L-Aspartate <=> N-(L-Arginino)succinate. ATP + L-Citrulline + L-Aspartate <=> AMP + Diphosphate + N-(L-Arginino)succinate (R01954, EC 6.3.4.5). Catalysed by argininosuccinate synthase: B5D82_09135.
(3) N-(L-Arginino)succinate <=> L-Arginine + Fumarate. N-(L-Arginino)succinate <=> Fumarate + L-Arginine (R01086, EC 4.3.2.1). Catalysed by argininosuccinate lyase / amino-acid N-acetyltransferase: argH.

[GDP-Man biosynthesis, Fru-6P => GDP-Man (module M01000, complete in this genome)]
(1) D-Fructose 6-phosphate <=> D-Mannose 6-phosphate. D-Mannose 6-phosphate <=> D-Fructose 6-phosphate (R00772, EC 5.3.1.8). Catalysed by mannose-6-phosphate isomerase: B5D82_13265.
(2) D-Mannose 6-phosphate <=> D-Mannose 1-phosphate (R01818, EC 5.4.2.8). Catalysed by phosphomannomutase: B5D82_01850.
(3) D-Mannose 1-phosphate <=> GDP-mannose. GTP + D-Mannose 1-phosphate <=> Diphosphate + GDP-mannose (R00885, EC 2.7.7.13). Catalysed by mannose-1-phosphate guanylyltransferase: B5D82_01845.

[Cysteine biosynthesis, serine => cysteine (module M00021, complete in this genome)]
(1) L-Serine <=> O-Acetyl-L-serine. L-Serine + Acetyl-CoA <=> O-Acetyl-L-serine + CoA (R00586, EC 2.3.1.30). Catalysed by serine O-acetyltransferase: cysE (B5D82_02420), B5D82_09510.
(2) O-Acetyl-L-serine + Hydrogen sulfide <=> L-Cysteine. O-Acetyl-L-serine + Hydrogen sulfide <=> L-Cysteine + Acetate (R00897, EC 2.5.1.47). Catalysed by cysteine synthase: cysK (B5D82_19700).

[Polyamine biosynthesis, arginine => ornithine => putrescine (module M00134, complete in this genome)]
(1) L-Arginine <=> L-Ornithine. L-Arginine + H2O <=> L-Ornithine + Urea (R00551, EC 3.5.3.1). Catalysed by arginase: speB (B5D82_10780).
(2) L-Ornithine <=> Putrescine. L-Ornithine <=> Putrescine + CO2 (R00670, EC 4.1.1.17). Catalysed by ornithine decarboxylase: B5D82_04095.

[Glutathione biosynthesis, glutamate => glutathione (module M00118, complete in this genome)]
(1) L-Glutamate <=> gamma-L-Glutamyl-L-cysteine. ATP + L-Glutamate + L-Cysteine <=> ADP + Orthophosphate + gamma-L-Glutamyl-L-cysteine (R00894, EC 6.3.2.2). Catalysed by glutamate---cysteine ligase: B5D82_01035, B5D82_18950.
(2) gamma-L-Glutamyl-L-cysteine <=> Glutathione. ATP + gamma-L-Glutamyl-L-cysteine + Glycine <=> ADP + Orthophosphate + Glutathione (R00497, EC 6.3.2.3). Catalysed by glutathione synthase: B5D82_03960.

[Glycogen degradation, glycogen => glucose-6P (module M00855, complete in this genome)]
(1) Starch <=> D-Glucose 1-phosphate. Starch + Orthophosphate <=> Amylose + D-Glucose 1-phosphate (R02111, EC 2.4.1.1). Catalysed by glycogen phosphorylase: B5D82_05515, B5D82_15960; 4-alpha-glucanotransferase: malQ (B5D82_05500), malQ (B5D82_15955); pullulanase: B5D82_03190.
(2) D-Glucose 1-phosphate <=> D-Glucose 6-phosphate (R08639, EC 5.4.2.2). Catalysed by phosphoglucomutase: B5D82_05530, B5D82_13595.

[Proline degradation, proline => glutamate (module M00970, complete in this genome)]
(1) L-Proline <=> (S)-1-Pyrroline-5-carboxylate. L-Proline + Quinone <=> (S)-1-Pyrroline-5-carboxylate + Hydroquinone (R01253, EC 1.5.5.2). Catalysed by RHH-type transcriptional regulator, proline utilization regulon repressor / proline dehydrogenase / delta 1-pyrroline-5-carboxylate dehydrogenase: putA (B5D82_11600).
(2) (S)-1-Pyrroline-5-carboxylate <=> L-Glutamate 5-semialdehyde. L-Glutamate 5-semialdehyde <=> (S)-1-Pyrroline-5-carboxylate + H2O (R03314). Non-enzymatic.
(3) L-Glutamate 5-semialdehyde <=> L-Glutamate. L-Glutamate 5-semialdehyde + NADP+ + H2O <=> L-Glutamate + NADPH + H+ (R13148, EC 1.2.1.88). Catalysed by RHH-type transcriptional regulator, proline utilization regulon repressor / proline dehydrogenase / delta 1-pyrroline-5-carboxylate dehydrogenase: putA.

[GDP-L-Fuc biosynthesis, GDP-Man => GDP-L-Fuc (module M01016, complete in this genome)]
(1) GDP-mannose <=> GDP-4-dehydro-6-deoxy-D-mannose. GDP-mannose <=> GDP-4-dehydro-6-deoxy-D-mannose + H2O (R00888, EC 4.2.1.47). Catalysed by GDPmannose 4,6-dehydratase: gmd (B5D82_01855).
(2) GDP-4-dehydro-6-deoxy-D-mannose <=> GDP-L-fucose. GDP-L-fucose + NADP+ <=> GDP-4-dehydro-6-deoxy-D-mannose + NADPH + H+ (R05692, EC 1.1.1.271). Catalysed by GDP-L-fucose synthase: B5D82_01860.

[Reductive pentose phosphate cycle (Calvin cycle) (module M00165, partly present)]
(1) CO2 + D-Ribulose 1,5-bisphosphate <=> 3-Phospho-D-glycerate. Reaction R00024. No gene is listed for this step.
(2) 3-Phospho-D-glycerate <=> 3-Phospho-D-glyceroyl phosphate. Reaction R01512 (pgk), as in step 7 of module M00001.
(3) 3-Phospho-D-glyceroyl phosphate <=> D-Glyceraldehyde 3-phosphate. Reaction R01061 (gap), as in step 6 of module M00001.
(4) D-Glyceraldehyde 3-phosphate <=> Glycerone phosphate. Reaction R01015 (B5D82_05680), as in step 5 of module M00001.
(5) D-Glyceraldehyde 3-phosphate + Glycerone phosphate <=> D-Fructose 1,6-bisphosphate. Reaction R01068 (B5D82_01425, B5D82_15270), as in step 4 of module M00001.
(6) D-Fructose 1,6-bisphosphate <=> D-Fructose 6-phosphate. Reaction R00762 (B5D82_10770, B5D82_15275), as in step 8 of module M00003.
(7) D-Fructose 6-phosphate + D-Glyceraldehyde 3-phosphate <=> D-Erythrose 4-phosphate + D-Xylulose 5-phosphate. Reaction R01067 (tkt), as in step 8 of module M00004.
(8) D-Erythrose 4-phosphate + Glycerone phosphate <=> Sedoheptulose 1,7-bisphosphate. Sedoheptulose 1,7-bisphosphate <=> Glycerone phosphate + D-Erythrose 4-phosphate (R01829, EC 4.1.2.13). Catalysed by fructose-bisphosphate aldolase, class II: B5D82_01425, B5D82_15270.
(9) From the product of step 7: D-Erythrose 4-phosphate + D-Fructose 6-phosphate <=> Sedoheptulose 7-phosphate + D-Glyceraldehyde 3-phosphate. Reaction R08575 (tal), as in step 7 of module M00004.
(10) From the product of step 8: Sedoheptulose 1,7-bisphosphate <=> Sedoheptulose 7-phosphate. Reaction R01845. No gene is listed for this step.
(11) Sedoheptulose 7-phosphate + D-Glyceraldehyde 3-phosphate <=> D-Ribose 5-phosphate + D-Xylulose 5-phosphate. Reaction R01641 (tkt), as in step 6 of module M00004.
(12) D-Ribose 5-phosphate <=> D-Ribulose 5-phosphate. Reaction R01056 (B5D82_01790), as in step 5 of module M00004.
(13) From the product of step 11: D-Xylulose 5-phosphate <=> D-Ribulose 5-phosphate. Reaction R01529 (B5D82_09890), as in step 4 of module M00004.
(14) D-Ribulose 5-phosphate <=> D-Ribulose 1,5-bisphosphate. ATP + D-Ribulose 5-phosphate <=> ADP + D-Ribulose 1,5-bisphosphate (R01523, EC 2.7.1.19). Catalysed by phosphoribulokinase: B5D82_09420.

[KDO2-lipid A biosynthesis, Raetz pathway, LpxL-LpxM type (module M00060, partly present)]
(1) UDP-N-acetyl-alpha-D-glucosamine <=> UDP-3-O-(3-hydroxytetradecanoyl)-N-acetylglucosamine. (3R)-3-Hydroxytetradecanoyl-[acyl-carrier protein] + UDP-N-acetyl-alpha-D-glucosamine <=> Acyl-carrier protein + UDP-3-O-(3-hydroxytetradecanoyl)-N-acetylglucosamine (R04567, EC 2.3.1.129). Catalysed by UDP-N-acetylglucosamine acyltransferase: B5D82_16355.
(2) UDP-3-O-(3-hydroxytetradecanoyl)-N-acetylglucosamine <=> UDP-3-O-(3-hydroxytetradecanoyl)-D-glucosamine. UDP-3-O-(3-hydroxytetradecanoyl)-N-acetylglucosamine + H2O <=> UDP-3-O-(3-hydroxytetradecanoyl)-D-glucosamine + Acetate (R04587, EC 3.5.1.108). Catalysed by UDP-3-O-[3-hydroxymyristoyl] N-acetylglucosamine deacetylase: B5D82_00425.
(3) UDP-3-O-(3-hydroxytetradecanoyl)-D-glucosamine <=> UDP-2,3-bis(3-hydroxytetradecanoyl)glucosamine. UDP-3-O-(3-hydroxytetradecanoyl)-D-glucosamine + (3R)-3-Hydroxytetradecanoyl-[acyl-carrier protein] <=> UDP-2,3-bis(3-hydroxytetradecanoyl)glucosamine + Acyl-carrier protein (R04550, EC 2.3.1.191). Catalysed by UDP-3-O-[3-hydroxymyristoyl] glucosamine N-acyltransferase: lpxD (B5D82_16345).
(4) UDP-2,3-bis(3-hydroxytetradecanoyl)glucosamine <=> Lipid X. UDP-2,3-bis(3-hydroxytetradecanoyl)glucosamine + H2O <=> UMP + Lipid X (R04549, EC 3.6.1.54). Catalysed by UDP-2,3-diacylglucosamine hydrolase: B5D82_13140.
(5) UDP-2,3-bis(3-hydroxytetradecanoyl)glucosamine + Lipid X <=> Lipid A disaccharide. UDP-2,3-bis(3-hydroxytetradecanoyl)glucosamine + Lipid X <=> UDP + Lipid A disaccharide (R04606, EC 2.4.1.182). Catalysed by lipid-A-disaccharide synthase: B5D82_16360.
(6) Lipid A disaccharide <=> 2,3,2'3'-Tetrakis(3-hydroxytetradecanoyl)-D-glucosaminyl-1,6-beta-D-glucosamine 1,4'-bisphosphate. ATP + Lipid A disaccharide <=> ADP + 2,3,2'3'-Tetrakis(3-hydroxytetradecanoyl)-D-glucosaminyl-1,6-beta-D-glucosamine 1,4'-bisphosphate (R04657, EC 2.7.1.130). Catalysed by tetraacyldisaccharide 4'-kinase: B5D82_14560.
(7) 2,3,2'3'-Tetrakis(3-hydroxytetradecanoyl)-D-glucosaminyl-1,6-beta-D-glucosamine 1,4'-bisphosphate <=> 3-Deoxy-D-manno-octulosonyl-lipid IV(A). 2,3,2'3'-Tetrakis(3-hydroxytetradecanoyl)-D-glucosaminyl-1,6-beta-D-glucosamine 1,4'-bisphosphate + CMP-3-deoxy-D-manno-octulosonate <=> 3-Deoxy-D-manno-octulosonyl-lipid IV(A) + CMP (R04658, EC 2.4.99.12). Catalysed by 3-deoxy-D-manno-octulosonic-acid transferase: B5D82_07315.
(8) 3-Deoxy-D-manno-octulosonyl-lipid IV(A) <=> KDO2-lipid IVA. 3-Deoxy-D-manno-octulosonyl-lipid IV(A) + CMP-3-deoxy-D-manno-octulosonate <=> KDO2-lipid IVA + CMP (R05074, EC 2.4.99.13). Catalysed by 3-deoxy-D-manno-octulosonic-acid transferase: B5D82_07315.
(9) KDO2-lipid IVA <=> Lauroyl-KDO2-lipid IV(A). Dodecanoyl-[acyl-carrier protein] + KDO2-lipid IVA <=> Lauroyl-KDO2-lipid IV(A) + Acyl-carrier protein (R05146, EC 2.3.1.241). Catalysed by Kdo2-lipid IVA lauroyltransferase/acyltransferase: B5D82_12630.
(10) Lauroyl-KDO2-lipid IV(A) <=> KDO2-lipid A. Reaction R05075. No gene is listed for this step.

[Reductive citrate cycle (Arnon-Buchanan cycle) (module M00173, partly present)]
(1) Acetyl-CoA <=> Pyruvate. Reaction R01196 or R10866. No gene is listed for this step.
(2) Pyruvate <=> Phosphoenolpyruvate. ATP + Pyruvate + H2O <=> AMP + Phosphoenolpyruvate + Orthophosphate (R00199, EC 2.7.9.2). Catalysed by pyruvate, water dikinase: B5D82_18210.
(3) Phosphoenolpyruvate <=> Oxaloacetate. Orthophosphate + Oxaloacetate <=> H2O + Phosphoenolpyruvate + CO2 (R00345, EC 4.1.1.31). Catalysed by phosphoenolpyruvate carboxylase: B5D82_04165.
(4) Oxaloacetate <=> (S)-Malate. Reaction R00342 (B5D82_00320), as in step 10 of module M00009.
(5) (S)-Malate <=> Fumarate. Reaction R01082 (B5D82_13815, aspA), as in step 9 of module M00009.
(6) Fumarate <=> Succinate. Reaction R02164 (B5D82_16620, sdhB, sdhC, sdhD), as in step 8 of module M00009.
(7) Succinate <=> Succinyl-CoA. Reaction R00405 (B5D82_16645, B5D82_16640), as in step 7 of module M00009.
(8) Succinyl-CoA <=> 2-Oxoglutarate. Reaction R01197. No gene is listed for this step.
(9) 2-Oxoglutarate <=> Isocitrate. Reaction R00267 (B5D82_18150, B5D82_18155), as in step 3 of module M00009.
(10) Isocitrate <=> cis-Aconitate. Reaction R01900 (acnA, B5D82_00540, acnB), as in step 2 of module M00009.
(11) cis-Aconitate <=> Citrate. Reaction R01325 (acnA, B5D82_00540, acnB), as in step 2 of module M00009.
(12) Citrate <=> (3S)-Citryl-CoA. Reaction R01322. No gene is listed for this step.
(13) (3S)-Citryl-CoA <=> Oxaloacetate + Acetyl-CoA. Reaction R00354. No gene is listed for this step.

[Photorespiration (module M00532, partly present)]
(1) D-Ribulose 1,5-bisphosphate <=> 2-Phosphoglycolate + 3-Phospho-D-glycerate. Reaction R03140. No gene is listed for this step.
(2) 2-Phosphoglycolate <=> Glycolate. 2-Phosphoglycolate + H2O <=> Glycolate + Orthophosphate (R01334, EC 3.1.3.18). Catalysed by phosphoglycolate phosphatase: B5D82_13775.
(3) Glycolate + Oxygen <=> Glyoxylate + Hydrogen peroxide. Reaction R00475. No gene is listed for this step.
(4) Hydrogen peroxide => Oxygen. Reaction R00009. No gene is listed for this step.
(5) From the product of step 3: Glyoxylate + L-Glutamate <=> 2-Oxoglutarate + Glycine. Glycine + 2-Oxoglutarate <=> Glyoxylate + L-Glutamate (R00372, EC 2.6.1.44). Catalysed by alanine-glyoxylate transaminase / serine-glyoxylate transaminase / serine-pyruvate transaminase: B5D82_16660.
- Alternative to step 5: Glyoxylate <=> Glycine. L-Alanine + Glyoxylate <=> Pyruvate + Glycine (R00369, EC 2.6.1.44). Catalysed by alanine-glyoxylate transaminase / serine-glyoxylate transaminase / serine-pyruvate transaminase: B5D82_16660.
(6) Glycine <=> L-Serine. 5,10-Methylenetetrahydrofolate + Glycine + H2O <=> Tetrahydrofolate + L-Serine (R00945, EC 2.1.2.1). Catalysed by glycine hydroxymethyltransferase: glyA (B5D82_00945), glyA (B5D82_04865).
(7) L-Serine + Glyoxylate <=> Hydroxypyruvate + Glycine (R00588, EC 2.6.1.45). Catalysed by alanine-glyoxylate transaminase / serine-glyoxylate transaminase / serine-pyruvate transaminase: B5D82_16660.
(8) Hydroxypyruvate <=> D-Glycerate. D-Glycerate + NAD+ <=> Hydroxypyruvate + NADH + H+ (R01388, EC 1.1.1.29, 1.1.1.81). Catalysed by glycerate dehydrogenase: B5D82_11820; glyoxylate/hydroxypyruvate reductase: B5D82_13425. Alternatively: D-Glycerate + NADP+ <=> Hydroxypyruvate + NADPH + H+ (R01392, EC 1.1.1.79, 1.1.1.81). Catalysed by glyoxylate/hydroxypyruvate reductase: B5D82_13425.
